Pathway: Glycerolipid metabolism - Corynebacterium pseudotuberculosis 1002
KEGG pathway cpk00561
Organism: Corynebacterium pseudotuberculosis 1002 (Prokaryotes > Bacteria > Actinomycetota > Corynebacterium)
The steps and any description are KEGG's general ones. This genome's genes are matched to them by orthology.
Class: Metabolism > Lipid metabolism

## Acylglycerol degradation (module M00098, partly present)
(1) Triacylglycerol => 1,2-Diacyl-sn-glycerol. Triacylglycerol + H2O <=> 1,2-Diacyl-sn-glycerol + Fatty acid (R02250, EC 3.1.1.3). Catalysed by triacylglycerol lipase: CP1002_00350, CP1002_04335.
(2) 1,2-Diacyl-sn-glycerol => 1-Acylglycerol. 1,2-Diacyl-sn-glycerol + H2O <=> 1-Acylglycerol + Fatty acid (R02687, EC 3.1.1.3). Catalysed by triacylglycerol lipase: CP1002_00350, CP1002_04335.
(3) 1-Acylglycerol => Glycerol. Reaction R01351. No gene is listed for this step.

## Further reactions
- 1-Acyl-sn-glycerol 3-phosphate => Phosphatidate. Phosphatidate + CoA <=> 1-Acyl-sn-glycerol 3-phosphate + Acyl-CoA (R02241, EC 2.3.1.51). Catalysed by 1-acyl-sn-glycerol-3-phosphate acyltransferase: CP1002_06010.
- 1,2-Diacyl-sn-glycerol => Triacylglycerol. Triacylglycerol + CoA <=> 1,2-Diacyl-sn-glycerol + Acyl-CoA (R02251, EC 2.3.1.20). Catalysed by diacylglycerol O-acyltransferase / trehalose O-mycolyltransferase / mycolyltransferase Ag85: CP1002_03255, CP1002_04310.
- sn-Glycerol 3-phosphate => Glycerol. sn-Glycerol 3-phosphate + H2O <=> Glycerol + Orthophosphate (R00841, EC 3.1.3.21). Catalysed by glycerol-1-phosphatase: CP1002_08295.
- Glycerol => sn-Glycerol 3-phosphate. ATP + Glycerol <=> ADP + sn-Glycerol 3-phosphate (R00847, EC 2.7.1.30). Catalysed by glycerol kinase: glpK (CP1002_00475).
- Glycerone => Glycerone phosphate. Phosphoenolpyruvate + Glycerone <=> Pyruvate + Glycerone phosphate (R01012, EC 2.7.1.121). Catalysed by phosphoenolpyruvate---glycerone phosphotransferase subunit DhaK: dhaK (CP1002_07800); phosphoenolpyruvate---glycerone phosphotransferase subunit DhaL: dhaL (CP1002_07805); phosphoenolpyruvate---glycerone phosphotransferase subunit DhaM: CP1002_07810.
- D-Glycerate => 2-Phospho-D-glycerate. D-Glycerate + ATP <=> 2-Phospho-D-glycerate + ADP (R08572, EC 2.7.1.165). Catalysed by glycerate 2-kinase: CP1002_06375.
